One subsystem of SRR9275004.asm1 (Gibbons-Lab/2021_microbiome_course_data), a genome-scale metabolic model of an organism or community that the file does not name: 15 reactions and 9 genes.
The model file names no subsystems; reactions are grouped by the subsystem or pathway that their identifiers have in BiGG, VMH, KEGG or MetaCyc, so a group may be only a fragment of its pathway.

- Diacetyl + NADH + H+ → R Acetoin + NAD+ in the cytosol. ACTD_1, encoded by k141_17_1.
- R R 2 3 Butanediol + NAD+ ⇌ R Acetoin + H+ + NADH in the cytosol. R R  butanediol dehydrogenase (EC 1.1.1.4), encoded by k141_71_158. MetaNetX MNXR96327.
- Butanol + NADP+ → Butanal + H+ + NADPH in the cytosol. Alcohol dehydrogenase (butanol) NADP depnedent (EC 1.1.1.-, 1.1.1.1, 1.1.1.188, 1.1.1.2, 1.1.1.21), encoded by k141_71_154. KEGG R03545; MetaNetX MNXR95729.
- Butanal + H+ + NADH ⇌ 1-Butanol + NAD+ in the cytosol. Butanol synthase (EC 1.1.1.-), encoded by k141_71_154. Rhea 33199, 33200; KEGG R03544; MetaNetX MNXR95728.
- Butanal + H+ + NADPH → 1-Butanol + NADP+ in the cytosol. Butanol synthase (NADPH) (EC 1.1.1.-, 1.1.1.1, 1.1.1.188, 1.1.1.2, 1.1.1.21), encoded by k141_71_154 or k141_71_63. KEGG R03545; MetaNetX MNXR95729.
- (R)-3-Hydroxybutanoate + NAD+ ⇌ Acetoacetate + H+ + NADH in the cytosol. 3-HYDROXYBUTYRATE-DEHYDROGENASE-RXN (EC 1.1.1.30), encoded by k141_65_33. Rhea 20521, 20522; KEGG R01361; MetaNetX MNXR96232.
- Butanoyl-CoA + H+ + NADPH → Butanal + CoA + NADP+ in the cytosol. BNOCA, encoded by k141_71_154.
- Butanoyl-CoA + H+ + NADH → Butanal + CoA + NAD+ in the cytosol. Butyryl-coA reductase (NADH) (EC 1.2.1.10, 1.2.1.57, 1.2.1.87), encoded by k141_71_154. Rhea 22968, 22969; KEGG R01172; MetaNetX MNXR96320.
- ATP + Butyrate (n-C4:0) ⇌ ADP + Butanoyl phosphate in the cytosol. Butyrate kinase (EC 2.7.2.7), no gene assigned. MetaNetX MNXR96349.
- Butanoyl-CoA + Phosphate ⇌ Butanoyl phosphate + CoA in the cytosol. Phosphate butyryltransferase (EC 2.3.1.19), encoded by k141_28_14. Rhea 20892, 20893; KEGG R01174; MetaNetX MNXR102390.
- Acetoacetyl-CoA + H+ + NADPH ⇌ (S)-3-Hydroxybutanoyl-CoA + NADP+ in the cytosol. 3-Hydroxybutanoyl-CoA:NADP+ oxidoreductase (EC 1.1.1.157, 1.1.1.35), encoded by k141_15_91. Rhea 16197, 16198; KEGG R01976; MetaNetX MNXR100565.
- CO2 + H2O ⇌ H+ + Bicarbonate in the cytosol. HCO3 equilibration reaction (EC 4.2.1.1), encoded by k141_49_13 (can also be spontaneous). Rhea 10748, 10749; KEGG R00132, R10092; MetaNetX MNXR100482.
- Hydroxymethylglutaryl CoA → Acetoacetate + Acetyl-CoA in the cytosol. HMGL_2, encoded by k141_15_91.
- Acetaldehyde + Acetyl-CoA + H+ + NADH ⇌ S-acetoin + CoA + NAD+ in the cytosol. AAAN, encoded by k141_28_116.
- Diacetyl + NADH + H+ → S-acetoin + NAD+ in the cytosol. SAOR, encoded by k141_17_1.

Genes: k141_28_116, k141_17_1, k141_71_154, k141_65_33, k141_71_158, k141_71_63, k141_15_91, k141_49_13, k141_28_14

Subsystem: Butanoate metabolism